One subsystem of P3_F8 (Mvgnu/glyclact), a genome-scale metabolic model of an organism or community that the file does not name: 4 reactions and 2 genes.
The model file names no subsystems; reactions are grouped by the subsystem or pathway that their identifiers have in BiGG, VMH, KEGG or MetaCyc, so a group may be only a fragment of its pathway.

1. Acyl-CoA dehydrogenase (hexanoyl-CoA), EC 1.3.1.44
   H+ + Trans-Hex-2-enoyl-CoA + NADH <-> Hexanoyl-CoA (n-C6:0CoA) + NAD+  (cytosol)
   Genes: PALJNNCD_01501
   MetaNetX MNXR95308

2. Acyl-CoA dehydrogenase (octanoyl-CoA), EC 1.3.99.3
   NAD+ + Octanoyl-CoA (n-C8:0CoA) <-> H+ + NADH + Trans-Oct-2-enoyl-CoA  (cytosol)
   Genes: PALJNNCD_01501
   MetaNetX MNXR95310

3. Acyl-CoA dehydrogenase (tetradecanoyl-CoA), EC 1.3.99.3
   NAD+ + Tetradecanoyl-CoA (n-C14:0CoA) <-> H+ + NADH + Trans-Tetradec-2-enoyl-CoA  (cytosol)
   Genes: PALJNNCD_01501
   MetaNetX MNXR95315

4. 3 hydroxyacyl CoA dehydratase  3 hydroxybutanoyl CoA
   (S)-3-Hydroxybutanoyl-CoA <-> (R)-3-Hydroxybutyryl-CoA  (cytosol)
   Genes: PALJNNCD_01749

Subsystem: Fatty Acid Degradation